A KEGG organism pathway
Organism: Streptomyces sp. F41 (Prokaryotes > Bacteria > Actinomycetota > Streptomyces)
Projected from a reference pathway through KEGG orthologs, so not all of it need apply to this organism.
Only part of this genome's gene assignments is listed here.

Reactions
* Selenate => Adenylyl selenate. ATP + Selenate <=> Diphosphate + Adenylyl selenate (R04929, EC 2.7.7.4). Catalysed by sulfate adenylyltransferase subunit 2: cysD (WID27_07235).
* Se-Methyl-L-selenocysteine => Methaneselenol. Se-Methyl-L-selenocysteine + H2O <=> Pyruvate + Ammonia + Methaneselenol (R09366, EC 4.4.1.1). Catalysed by cystathionine gamma-lyase: WID27_18865.
* Selenohomocysteine => L-Selenomethionine. Selenohomocysteine + 5-Methyltetrahydropteroyltri-L-glutamate <=> L-Selenomethionine + Tetrahydropteroyltri-L-glutamate (R09365, EC 2.1.1.14). Catalysed by 5-methyltetrahydropteroyltriglutamate--homocysteine methyltransferase: metE (WID27_06290).
* L-Selenomethionine => Methaneselenol. L-Selenomethionine + H2O <=> Methaneselenol + Ammonia + 2-Oxobutanoate (R04770, EC 4.4.1.1). Catalysed by cystathionine gamma-lyase: WID27_18865.

Name of this pathway: Selenocompound metabolism - Streptomyces sp. F41
KEGG pathway stfi00450
Class: Metabolism > Metabolism of other amino acids
